Organism: Mus musculus
Category: Metabolic

Description:
A triglyceride (TG, triacylglycerol, TAG, or triacylglyceride) is an ester derived from glycerol and three fatty acids. Triglycerides are the main constituents of body fat in humans and other animals, as well as vegetable fat. They are also present in the blood to enable the bidirectional transference of adipose fat and blood glucose from the liver, and are a major component of human skin oils (Wikipedia). De novo biosynthesis of triglycerides is also known as the phosphatidic acid pathway, and it is mainly associated with the liver and adipose tissue. All membrane-localized enzymes are coloured dark green in the image. First, dihydroxyacetone phosphate (or glycerone phosphate) from glycolysis is used by the cytosolic enzyme glycerol-3-phosphate dehydrogenase [NAD(+)] to synthesize sn-glycerol 3-phosphate. Second, the mitochondrial outer membrane enzyme glycerol-3-phosphate acyltransferase esterifies an acyl-group to the sn-1 position of sn-glycerol 3-phosphate to form 1-acyl-sn-glycerol 3-phosphate (lysophosphatidic acid or LPA). The next three steps are localized to the endoplasmic reticulum membrane. The enzyme 1-acyl-sn-glycerol-3-phosphate acyltransferase converts LPA into phosphatidic acid (1,2-diacyl-sn-glycerol 3-phosphate) by esterifying an acyl-group to the sn-2 position of the glycerol backbone. Next, magnesium-dependent phosphatidate phosphatase catalyzes the conversion of phosphatidic acid into diacylglycerol. Last, the enzyme diacylglycerol O-acyltransferase synthesizes triacylglycerol from diacylglycerol and a fatty acyl-CoA.

Reactions and transport:
1. NADH + Dihydroxyacetone phosphate + Hydrogen Ion => NAD + Glycerol 3-phosphate; enzyme: Glycerol-3-phosphate dehydrogenase [NAD(+)], cytoplasmic (Gpd1)
2. Eicosadienoyl-CoA + Glycerol 3-phosphate => Coenzyme A + LPA(20:2(11Z,14Z)/0:0); enzyme: Glycerol-3-phosphate acyltransferase 1, mitochondrial (Gpam)
3. Transport: LPA(20:2(11Z,14Z)/0:0) [Mitochondrial Outer Membrane] => LPA(20:2(11Z,14Z)/0:0) [Endoplasmic Reticulum Membrane]
4. Arachidonyl-CoA + LPA(20:2(11Z,14Z)/0:0) => Coenzyme A + PA(20:2(11Z,14Z)/20:4(5Z,8Z,11Z,14Z)); enzyme: 1-acyl-sn-glycerol-3-phosphate acyltransferase beta (Agpat2)
5. Water + PA(20:2(11Z,14Z)/20:4(5Z,8Z,11Z,14Z)) => DG(20:2(11Z,14Z)/20:4(5Z,8Z,11Z,14Z)/0:0) + Phosphate; enzyme: Phosphatidate phosphatase LPIN1 (Lpin1)
6. Tetracosanoyl-CoA + DG(20:2(11Z,14Z)/20:4(5Z,8Z,11Z,14Z)/0:0) => Coenzyme A + TG(20:2(11Z,14Z)/20:4(5Z,8Z,11Z,14Z)/24:0); enzyme: Diacylglycerol O-acyltransferase 1 (Dgat1)

Linked pathways:
Glycolysis via Dihydroxyacetone phosphate

Proteins:
Diacylglycerol O-acyltransferase 1 (Dgat1, Q9Z2A7); Glycerol-3-phosphate acyltransferase 1, mitochondrial (Gpam, Q61586); Phosphatidate phosphatase LPIN1 (Lpin1, Q91ZP3); 1-acyl-sn-glycerol-3-phosphate acyltransferase beta (Agpat2, Q8K3K7); Glycerol-3-phosphate dehydrogenase [NAD(+)], cytoplasmic (Gpd1, P13707)

Metabolites:
Arachidonyl-CoA; Coenzyme A; DG(20:2(11Z,14Z)/20:4(5Z,8Z,11Z,14Z)/0:0); Dihydroxyacetone phosphate; Eicosadienoyl-CoA; Glycerol 3-phosphate; Hydrogen Ion; LPA(20:2(11Z,14Z)/0:0); NAD; NADH; PA(20:2(11Z,14Z)/20:4(5Z,8Z,11Z,14Z)); Phosphate; TG(20:2(11Z,14Z)/20:4(5Z,8Z,11Z,14Z)/24:0); Tetracosanoyl-CoA; Water

Pathway: De Novo Triacylglycerol Biosynthesis TG(20:2(11Z,14Z)/20:4(5Z,8Z,11Z,14Z)/24:0) (SMP0067776, PW068786)